# Metabolic pathways - Micromonospora halotolerans (part 6 of 8)
KEGG pathway mhaw01100
Organism: Micromonospora halotolerans (Prokaryotes > Bacteria > Actinomycetota > Micromonospora)
Genes are placed on KEGG's reference pathway by orthology. The organism may not use every step.

Further reactions:
- Propanoyl-CoA <=> Propanoyl phosphate. Propanoyl-CoA + Orthophosphate <=> Propanoyl phosphate + CoA (R00921, EC 2.3.1.8). Catalysed by phosphate acetyltransferase: pta.
- Propanoyl-CoA <=> 2-Methylacetoacetyl-CoA. Propanoyl-CoA + Acetyl-CoA <=> CoA + 2-Methylacetoacetyl-CoA (R00927, EC 2.3.1.16). Catalysed by acetyl-CoA acyltransferase: RMN56_03245, RMN56_12385, RMN56_30760.
- Propanoyl-CoA <=> Enzyme N6-(S-propyldihydrolipoyl)lysine. Propanoyl-CoA + Enzyme N6-(dihydrolipoyl)lysine <=> CoA + Enzyme N6-(S-propyldihydrolipoyl)lysine (R10998, EC 2.3.1.168). Catalysed by 2-oxoisovalerate dehydrogenase E2 component (dihydrolipoyl transacylase): RMN56_10960, RMN56_24610.
- 2,5-Dichloro-4-oxohex-2-enedioate <=> 2,5-Dichloro-carboxymethylenebut-2-en-4-olide. 2,5-Dichloro-carboxymethylenebut-2-en-4-olide + H2O <=> 2,5-Dichloro-4-oxohex-2-enedioate (R06835, EC 3.1.1.45). Catalysed by carboxymethylenebutenolidase: RMN56_07170, RMN56_25750.
- L-Glutamate <=> L-Glutamine. L-Glutamine + H2O <=> L-Glutamate + Ammonia (R00256, EC 3.5.1.2, 6.3.5.5). Catalysed by carbamoyl-phosphate synthase large subunit: carB; carbamoyl-phosphate synthase small subunit: carA; phosphoribosylformylglycinamidine synthase subunit PurQ / glutaminase: purQ.
- 2-Oxoglutarate <=> L-Glutamate. 2 L-Glutamate + NADP+ <=> L-Glutamine + 2-Oxoglutarate + NADPH + H+ (R00114, EC 1.4.1.13). Catalysed by glutamate synthase (NADPH) large chain: gltB; glutamate synthase (NADPH) small chain: RMN56_21225.
- L-Glutamate <=> (S)-1-Pyrroline-5-carboxylate. (S)-1-Pyrroline-5-carboxylate + NAD+ + 2 H2O <=> L-Glutamate + NADH + H+ (R00707, EC 1.2.1.88). Catalysed by 1-pyrroline-5-carboxylate dehydrogenase: pruA.
- 2-Oxoglutarate <=> L-Glutamate. L-Glutamate + NAD+ + H2O <=> 2-Oxoglutarate + Ammonia + NADH + H+ (R00243, EC 1.4.1.2). Catalysed by glutamate dehydrogenase: RMN56_17400.
- L-erythro-4-Hydroxyglutamate <=> L-1-Pyrroline-3-hydroxy-5-carboxylate. L-1-Pyrroline-3-hydroxy-5-carboxylate + NAD+ + 2 H2O <=> L-erythro-4-Hydroxyglutamate + NADH + H+ (R04444, EC 1.2.1.88). Catalysed by 1-pyrroline-5-carboxylate dehydrogenase: pruA.
- L-erythro-4-Hydroxyglutamate <=> L-1-Pyrroline-3-hydroxy-5-carboxylate. L-1-Pyrroline-3-hydroxy-5-carboxylate + NADP+ + 2 H2O <=> L-erythro-4-Hydroxyglutamate + NADPH + H+ (R04445, EC 1.2.1.88). Catalysed by 1-pyrroline-5-carboxylate dehydrogenase: pruA.
- L-erythro-4-Hydroxyglutamate <=> L-4-Hydroxyglutamate semialdehyde. L-erythro-4-Hydroxyglutamate + NADH + H+ <=> L-4-Hydroxyglutamate semialdehyde + NAD+ + H2O (R05051, EC 1.2.1.88). Catalysed by 1-pyrroline-5-carboxylate dehydrogenase: pruA.
- Glyoxylate <=> Glycolate. Glycolate + Acceptor <=> Glyoxylate + Reduced acceptor (R00476, EC 1.1.99.14). Catalysed by glycolate dehydrogenase FAD-linked subunit: RMN56_14050, RMN56_22985; glycolate dehydrogenase FAD-binding subunit: RMN56_10055, RMN56_22990; glycolate dehydrogenase iron-sulfur subunit: RMN56_22995.
- Pyridoxine <=> Pyridoxine phosphate. ATP + Pyridoxine <=> ADP + Pyridoxine phosphate (R01909, EC 2.7.1.35). Catalysed by pyridoxine kinase: pdxY (RMN56_26845).
- Glycine <=> L-Threonine. L-Threonine <=> Glycine + Acetaldehyde (R00751, EC 4.1.2.48). Catalysed by threonine aldolase: RMN56_20520.
- Acetate <=> Acetyl adenylate. ATP + Acetate <=> Diphosphate + Acetyl adenylate (R00316, EC 6.2.1.1). Catalysed by acetyl-CoA synthetase: acs, RMN56_26165.
- Acetyl adenylate <=> Acetyl-CoA. Acetyl adenylate + CoA <=> AMP + Acetyl-CoA (R00236, EC 6.2.1.1). Catalysed by acetyl-CoA synthetase: acs, RMN56_26165.
- Acetaldehyde <=> Acetate. Acetaldehyde + NAD+ + H2O <=> Acetate + NADH + H+ (R00710, EC 1.2.1.3). Catalysed by aldehyde dehydrogenase (NAD+): RMN56_00665, RMN56_07640.
- Acetaldehyde <=> Acetate. Acetaldehyde + NADP+ + H2O <=> Acetate + NADPH + H+ (R00711, EC 1.2.1.-). Catalysed by aldehyde dehydrogenase: adh (RMN56_06760).
- Pyruvate <=> (R)-Lactate. (R)-Lactate + Acceptor <=> Pyruvate + Reduced acceptor (R00297, EC 1.1.99.6). Catalysed by D-lactate dehydrogenase: RMN56_25365.
- Pyruvate <=> L-Cysteine. L-Cysteine + H2O <=> Hydrogen sulfide + Pyruvate + Ammonia (R00782, EC 4.4.1.1, 4.4.1.13). Catalysed by cystathionine gamma-lyase: RMN56_02125, RMN56_04765; cysteine-S-conjugate beta-lyase: RMN56_25580.
- L-Cystine <=> Thiocysteine. L-Cystine + H2O <=> Pyruvate + Ammonia + Thiocysteine (R02408, EC 4.4.1.1, 4.4.1.13). Catalysed by cystathionine gamma-lyase: RMN56_02125, RMN56_04765; cysteine-S-conjugate beta-lyase: RMN56_25580.
- D-Alanine <=> D-Alanyl-D-alanine. ATP + 2 D-Alanine <=> ADP + Orthophosphate + D-Alanyl-D-alanine (R01150, EC 6.3.2.4). Catalysed by D-alanine-D-alanine ligase: RMN56_04735, RMN56_06730, RMN56_11735.
- Pyruvate <=> Mercaptopyruvate. Mercaptopyruvate + Thioredoxin <=> Hydrogen sulfide + Pyruvate + Thioredoxin disulfide (R03105, EC 2.8.1.2). Catalysed by thiosulfate/3-mercaptopyruvate sulfurtransferase: RMN56_03535, RMN56_11405, RMN56_14220.
- Pyruvate <=> Acetate. Pyruvate + Ubiquinone + H2O <=> Acetate + Ubiquinol + CO2 (R03145, EC 1.2.5.1). Catalysed by pyruvate dehydrogenase (quinone): RMN56_22220, RMN56_29525, RMN56_31740.
- L-Cysteine + [Enzyme]-cysteine <=> [Enzyme]-S-sulfanylcysteine. [Enzyme]-cysteine + L-Cysteine <=> [Enzyme]-S-sulfanylcysteine + L-Alanine (R07460, EC 2.8.1.7). Catalysed by cysteine desulfurase: RMN56_05120, RMN56_20250.
- Phosphoenolpyruvate <=> Pyruvate. Nucleoside triphosphate + Pyruvate <=> NDP + Phosphoenolpyruvate (R02320, EC 2.7.1.40). Catalysed by pyruvate kinase: pyk.
- Enolpyruvoyl-2-diphospho-5'-guanosine <=> Dehydro coenzyme F420-0. Enolpyruvoyl-2-diphospho-5'-guanosine + 7,8-Didemethyl-8-hydroxy-5-deazariboflavin <=> GMP + Dehydro coenzyme F420-0 (R12648, EC 2.7.8.28). Catalysed by LPPG:FO 2-phospho-L-lactate transferase: cofD.
- Oxaloacetate <=> L-Aspartate. L-Aspartate + H2O + Oxygen <=> Oxaloacetate + Ammonia + Hydrogen peroxide (R00357, EC 1.4.3.16). Catalysed by L-aspartate oxidase: RMN56_13420.
- 2-Oxoglutarate <=> Succinyl-CoA. 2-Oxoglutarate + CoA + NAD+ <=> Succinyl-CoA + CO2 + NADH + H+ (R08549, EC 1.2.1.105). Catalysed by dihydrolipoyl dehydrogenase: lpdA; multifunctional 2-oxoglutarate metabolism enzyme: RMN56_16765.
- D-Glutamate <=> D-Glutamine. D-Glutamine + H2O <=> D-Glutamate + Ammonia (R01579, EC 3.5.1.2). Catalysed by phosphoribosylformylglycinamidine synthase subunit PurQ / glutaminase: purQ.
- 2-Methylpropanoyl-CoA <=> 2-Methylprop-2-enoyl-CoA. 2-Methylpropanoyl-CoA + Acceptor <=> 2-Methylprop-2-enoyl-CoA + Reduced acceptor (R02661, EC 1.3.8.5, 1.3.8.7). Catalysed by acyl-CoA dehydrogenase: RMN56_00675, RMN56_02985, RMN56_13135, RMN56_19185, RMN56_23780, RMN56_25585; short-chain 2-methylacyl-CoA dehydrogenase: RMN56_11365.
- 2-Methylprop-2-enoyl-CoA <=> (S)-3-Hydroxyisobutyryl-CoA. 2-Methylprop-2-enoyl-CoA + H2O <=> (S)-3-Hydroxyisobutyryl-CoA (R04224, EC 4.2.1.17). Catalysed by enoyl-CoA hydratase: RMN56_05165.
- (S)-3-Hydroxyisobutyrate <=> (S)-Methylmalonate semialdehyde. (S)-3-Hydroxyisobutyrate + NAD+ <=> (S)-Methylmalonate semialdehyde + NADH + H+ (R05066, EC 1.1.1.31). Catalysed by 3-hydroxyisobutyrate dehydrogenase: RMN56_25200.
- (S)-Methylmalonate semialdehyde <=> Propanoyl-CoA. (S)-Methylmalonate semialdehyde + CoA + NAD+ <=> Propanoyl-CoA + CO2 + NADH + H+ (R00935, EC 1.2.1.27). Catalysed by malonate-semialdehyde dehydrogenase (acetylating) / methylmalonate-semialdehyde dehydrogenase: RMN56_22275, RMN56_28035.
- (S)-Methylmalonate semialdehyde <=> Methylmalonate. (S)-Methylmalonate semialdehyde + NAD+ + H2O <=> Methylmalonate + NADH + H+ (R03869, EC 1.2.1.3). Catalysed by aldehyde dehydrogenase (NAD+): RMN56_00665, RMN56_07640.
- (S)-Methylmalonate semialdehyde <=> L-3-Aminoisobutanoate. L-3-Aminoisobutanoate + 2-Oxoglutarate <=> (S)-Methylmalonate semialdehyde + L-Glutamate (R04188, EC 2.6.1.22). Catalysed by 4-aminobutyrate aminotransferase / (S)-3-amino-2-methylpropionate transaminase / 5-aminovalerate transaminase: gabT.
- 2-Methylpropanoyl-CoA <=> [Dihydrolipoyllysine-residue (2-methylpropanoyl)transferase] S-(2-methylpropanoyl)dihydrolipoyllysine. 2-Methylpropanoyl-CoA + Enzyme N6-(dihydrolipoyl)lysine <=> CoA + [Dihydrolipoyllysine-residue (2-methylpropanoyl)transferase] S-(2-methylpropanoyl)dihydrolipoyllysine (R02662, EC 2.3.1.168). Catalysed by 2-oxoisovalerate dehydrogenase E2 component (dihydrolipoyl transacylase): RMN56_10960, RMN56_24610.
- Phenylpyruvate <=> 2-Hydroxyphenylacetate. Phenylpyruvate + Oxygen <=> 2-Hydroxyphenylacetate + CO2 (R01372, EC 1.13.11.27). Catalysed by 4-hydroxyphenylpyruvate dioxygenase: hppD.
- 2-Phenylacetamide <=> Phenylacetic acid. 2-Phenylacetamide + H2O <=> Phenylacetic acid + Ammonia (R02540, EC 3.5.1.4). Catalysed by amidase: RMN56_07015, RMN56_18025, RMN56_19175.
- Maleylpyruvate <=> 3-Fumarylpyruvate (R03868, EC 5.2.1.4). Catalysed by maleylpyruvate isomerase: RMN56_21595.
- L-Phenylalanine <=> 2-Phenylacetamide. L-Phenylalanine + Oxygen <=> 2-Phenylacetamide + CO2 (R00698, EC 1.11.1.21). Catalysed by catalase-peroxidase: katG (RMN56_23290).
- 3-(4-Hydroxyphenyl)pyruvate <=> (S)-4-Hydroxymandelate. 3-(4-Hydroxyphenyl)pyruvate + Oxygen <=> (S)-4-Hydroxymandelate + CO2 (R06632, EC 1.13.11.46). Catalysed by 4-hydroxymandelate synthase: hppD (RMN56_24450).
- (S)-4-Hydroxymandelate <=> 4-Hydroxyphenylglyoxylate. (S)-4-Hydroxymandelate + Oxygen <=> 4-Hydroxyphenylglyoxylate + Hydrogen peroxide (R06633, EC 1.1.3.46). Catalysed by 4-hydroxymandelate oxidase: RMN56_24530.
- 4-Hydroxyphenylglyoxylate <=> L-4-Hydroxyphenylglycine. 4-Hydroxyphenylglyoxylate + L-Tyrosine <=> L-4-Hydroxyphenylglycine + 3-(4-Hydroxyphenyl)pyruvate (R06626, EC 2.6.1.103). Catalysed by (S)-3,5-dihydroxyphenylglycine transaminase: RMN56_24535.
- Mandelonitrile <=> Prunasin. Prunasin + H2O <=> Mandelonitrile + D-Glucose (R02558, EC 3.2.1.21). Catalysed by beta-glucosidase: RMN56_25170; beta-glucosidase: RMN56_02995, RMN56_19390, RMN56_22505, RMN56_27505, RMN56_29845.
- Prunasin <=> Amygdalin. Prunasin + D-Glucose <=> Amygdalin + H2O (R02985, EC 3.2.1.21). Catalysed by beta-glucosidase: RMN56_25170; beta-glucosidase: RMN56_02995, RMN56_19390, RMN56_22505, RMN56_27505, RMN56_29845.
- Isoquercitrin <=> Rutin. Rutin + H2O <=> Isoquercitrin + beta-L-Rhamnose (R13063, EC 3.2.1.40). Catalysed by alpha-L-rhamnosidase: RMN56_29850, RMN56_29860.
- Quercetin <=> Isoquercitrin. Isoquercitrin + H2O <=> Quercetin + beta-D-Glucose (R13065, EC 3.2.1.21). Catalysed by beta-glucosidase: RMN56_25170; beta-glucosidase: RMN56_02995, RMN56_19390, RMN56_22505, RMN56_27505, RMN56_29845.
- 4-Coumaryl alcohol <=> p-Hydroxyphenyl lignin (R04007, EC 1.11.1.21). Catalysed by catalase-peroxidase: katG.
- Coniferyl alcohol <=> Guaiacyl lignin (R02596, EC 1.11.1.21). Catalysed by catalase-peroxidase: katG.
- Sinapyl alcohol <=> Syringyl lignin (R03919, EC 1.11.1.21). Catalysed by catalase-peroxidase: katG.
- Itaconate <=> Itaconyl-CoA. ATP + Itaconate + CoA <=> ADP + Orthophosphate + Itaconyl-CoA (R02404, EC 6.2.1.5). Catalysed by succinyl-CoA synthetase alpha subunit: sucD; succinyl-CoA synthetase beta subunit: sucC.
- 2-Aminomuconate <=> gamma-Oxalocrotonate. 2-Aminomuconate + H2O <=> gamma-Oxalocrotonate + Ammonia (R03887, EC 3.5.99.5). Catalysed by 2-aminomuconate deaminase: RMN56_18010.
- 2-Deoxy-5-keto-D-gluconic acid 6-phosphate <=> 2-Deoxy-5-keto-D-gluconic acid. 2-Deoxy-5-keto-D-gluconic acid + ATP <=> 2-Deoxy-5-keto-D-gluconic acid 6-phosphate + ADP (R05661, EC 2.7.1.92). Catalysed by 5-dehydro-2-deoxygluconokinase: iolC (RMN56_02205).
- D-Fructose 6-phosphate <=> D-Fructose 1,6-bisphosphate. Diphosphate + D-Fructose 6-phosphate <=> Orthophosphate + D-Fructose 1,6-bisphosphate (R00764, EC 2.7.1.90). Catalysed by ATP-dependent phosphofructokinase / diphosphate-dependent phosphofructokinase: RMN56_20465.
- D-Ribulose 5-phosphate <=> D-Ribitol 5-phosphate. D-Ribitol 5-phosphate + NADP+ <=> D-Ribulose 5-phosphate + NADPH + H+ (R01525, EC 1.1.1.405). Catalysed by ribitol-5-phosphate 2-dehydrogenase (NADP+) / D-ribitol-5-phosphate cytidylyltransferase: RMN56_01660.
- D-Ribulose 5-phosphate <=> D-Ribulose. ATP + D-Ribulose <=> ADP + D-Ribulose 5-phosphate (R01526, EC 2.7.1.16). Catalysed by L-ribulokinase: RMN56_24545, araB (RMN56_27680).
- GTP <=> Guanosine 3'-diphosphate 5'-triphosphate. ATP + GTP <=> AMP + Guanosine 3'-diphosphate 5'-triphosphate (R00429, EC 2.7.6.5). Catalysed by GTP diphosphokinase / guanosine-3',5'-bis(diphosphate) 3'-diphosphatase: RMN56_00560, RMN56_20325.
- Guanosine 3'-diphosphate 5'-triphosphate <=> Guanosine 3',5'-bis(diphosphate). Guanosine 3'-diphosphate 5'-triphosphate + H2O <=> Guanosine 3',5'-bis(diphosphate) + Orthophosphate (R03409, EC 3.6.1.11, 3.6.1.40). Catalysed by exopolyphosphatase / guanosine-5'-triphosphate,3'-diphosphate pyrophosphatase: RMN56_07205, RMN56_14510.
- Guanosine 3',5'-bis(diphosphate) <=> GDP. Guanosine 3',5'-bis(diphosphate) + H2O <=> GDP + Diphosphate (R00336, EC 3.1.7.2). Catalysed by GTP diphosphokinase / guanosine-3',5'-bis(diphosphate) 3'-diphosphatase: RMN56_00560, RMN56_20325.
- GDP <=> GTP. GTP + Pyruvate <=> GDP + Phosphoenolpyruvate (R00430, EC 2.7.1.40). Catalysed by pyruvate kinase: pyk.
- Guanine <=> GMP. GMP + Diphosphate <=> Guanine + 5-Phospho-alpha-D-ribose 1-diphosphate (R01229, EC 2.4.2.8). Catalysed by hypoxanthine phosphoribosyltransferase: hpt (RMN56_13265).
- Xanthine <=> Xanthosine 5'-phosphate. Xanthosine 5'-phosphate + Diphosphate <=> Xanthine + 5-Phospho-alpha-D-ribose 1-diphosphate (R02142, EC 2.4.2.8). Catalysed by hypoxanthine phosphoribosyltransferase: hpt.
- Xanthosine 5'-phosphate <=> Xanthosine. Xanthosine 5'-phosphate + H2O <=> Xanthosine + Orthophosphate (R02719, EC 3.1.3.5). Catalysed by 5'-nucleotidase: RMN56_12985; 5'-nucleotidase: RMN56_22170.
- Xanthosine <=> Xanthine. Xanthosine + Orthophosphate <=> Xanthine + alpha-D-Ribose 1-phosphate (R02297, EC 2.4.2.1). Catalysed by purine-nucleoside phosphorylase: deoD.
- dGTP <=> dGMP. dGTP + H2O <=> dGMP + Diphosphate (R01855, EC 3.6.1.-). Catalysed by XTP/dITP diphosphohydrolase: rdgB (RMN56_05490).
- dGTP <=> Deoxyguanosine. dGTP + H2O <=> Deoxyguanosine + Triphosphate (R01856, EC 3.1.5.1). Catalysed by dGTPase: dgt (RMN56_01425), RMN56_18740.
- Deoxyguanosine <=> dGMP. dGMP + H2O <=> Deoxyguanosine + Orthophosphate (R01968, EC 3.1.3.5). Catalysed by 5'-nucleotidase: RMN56_12985; 5'-nucleotidase: RMN56_22170.
- Deoxyguanosine <=> Guanine. Deoxyguanosine + Orthophosphate <=> Guanine + 2-Deoxy-D-ribose 1-phosphate (R01969, EC 2.4.2.1). Catalysed by purine-nucleoside phosphorylase: deoD.
- Folinic acid <=> 5,10-Methenyltetrahydrofolate. ATP + Folinic acid + H+ <=> ADP + Orthophosphate + 5,10-Methenyltetrahydrofolate (R02301, EC 6.3.3.2). Catalysed by 5-formyltetrahydrofolate cyclo-ligase: RMN56_08100.
- Tetrahydrofolate <=> 10-Formyltetrahydrofolate. L-Methionyl-tRNA + 10-Formyltetrahydrofolate <=> Tetrahydrofolate + N-Formylmethionyl-tRNA (R03940, EC 2.1.2.9). Catalysed by methionyl-tRNA formyltransferase: fmt (RMN56_00285).
- Tetrahydrofolate <=> 5,10-Methenyltetrahydrofolate. 5'-Phosphoribosylglycinamide + 5,10-Methenyltetrahydrofolate + H2O <=> 5'-Phosphoribosyl-N-formylglycinamide + Tetrahydrofolate (R04326, EC 2.1.2.2). Catalysed by phosphoribosylglycinamide formyltransferase 1: purN.
- Thiosulfate <=> Sulfite. Thiosulfate + Cyanide ion <=> Sulfite + Thiocyanate (R01931, EC 2.8.1.1). Catalysed by thiosulfate/3-mercaptopyruvate sulfurtransferase: RMN56_03535, RMN56_11405, RMN56_14220.
- Adenylyl sulfate <=> P1,P4-Bis(5'-adenosyl)tetraphosphate. Adenylyl sulfate + ATP <=> Sulfate + P1,P4-Bis(5'-adenosyl)tetraphosphate (R01618, EC 2.7.7.53). Catalysed by ATP adenylyltransferase: RMN56_00795.
- AMP <=> Adenosine. ATP + Adenosine <=> ADP + AMP (R00185, EC 2.7.1.20). Catalysed by adenosine kinase: RMN56_20240.
- Adenosine <=> Adenine. Adenosine + Orthophosphate <=> Adenine + alpha-D-Ribose 1-phosphate (R01561, EC 2.4.2.1). Catalysed by purine-nucleoside phosphorylase: deoD.
- AMP <=> Adenine. AMP + Diphosphate <=> Adenine + 5-Phospho-alpha-D-ribose 1-diphosphate (R00190, EC 2.4.2.7). Catalysed by adenine phosphoribosyltransferase: RMN56_00565, RMN56_11040.
- P1,P4-Bis(5'-adenosyl)tetraphosphate <=> ADP. ADP + ATP <=> Orthophosphate + P1,P4-Bis(5'-adenosyl)tetraphosphate (R00126, EC 2.7.7.53). Catalysed by ATP adenylyltransferase: RMN56_00795.
- 3',5'-Cyclic AMP <=> AMP. 3',5'-Cyclic AMP + H2O <=> AMP (R00191, EC 3.1.4.53). Catalysed by 3',5'-cyclic-AMP phosphodiesterase: RMN56_12970.
- dATP <=> dADP. dATP + Pyruvate <=> dADP + Phosphoenolpyruvate (R01138, EC 2.7.1.40). Catalysed by pyruvate kinase: pyk.
- dADP <=> dAMP. ATP + dAMP <=> ADP + dADP (R01547, EC 2.7.4.3). Catalysed by adenylate kinase: RMN56_02450, RMN56_15355.
- dAMP <=> Deoxyadenosine. dAMP + H2O <=> Deoxyadenosine + Orthophosphate (R02088, EC 3.1.3.5). Catalysed by 5'-nucleotidase: RMN56_12985; 5'-nucleotidase: RMN56_22170.
- Deoxyadenosine <=> Deoxyinosine. Deoxyadenosine + H2O <=> Deoxyinosine + Ammonia (R02556, EC 3.5.4.4). Catalysed by adenosine deaminase: RMN56_07730.
- Deoxyadenosine <=> Adenine. Deoxyadenosine + Orthophosphate <=> Adenine + 2-Deoxy-D-ribose 1-phosphate (R02557, EC 2.4.2.1). Catalysed by purine-nucleoside phosphorylase: deoD.
- Methanesulfonic acid <=> Sulfite. Methanesulfonic acid + Reduced FMN + Oxygen <=> FMN + Sulfite + H2O + Formaldehyde (R10206, EC 1.14.14.34, 1.14.14.5). Catalysed by FMN reductase: RMN56_00075.
- L-Methionine <=> Methanethiol. L-Methionine + H2O <=> Methanethiol + Ammonia + 2-Oxobutanoate (R00654, EC 4.4.1.11). Catalysed by methionine-gamma-lyase: RMN56_21345.
- Cob(I)yrinate a,c diamide <=> Adenosyl cobyrinate a,c diamide. Cob(I)yrinate a,c diamide + ATP <=> Adenosyl cobyrinate a,c diamide + Triphosphate (R05220, EC 2.5.1.17). Catalysed by cob(I)alamin adenosyltransferase: RMN56_17235; cob(I)alamin adenosyltransferase: cobO.
- 1-(5'-Phosphoribosyl)-5-amino-4-imidazolecarboxamide <=> 5-Amino-4-imidazolecarboxyamide. 1-(5'-Phosphoribosyl)-5-amino-4-imidazolecarboxamide + Diphosphate <=> 5-Amino-4-imidazolecarboxyamide + 5-Phospho-alpha-D-ribose 1-diphosphate (R04378, EC 2.4.2.7). Catalysed by adenine phosphoribosyltransferase: RMN56_00565, RMN56_11040.
- Hypoxanthine <=> Deoxyinosine. Deoxyinosine + Orthophosphate <=> Hypoxanthine + 2-Deoxy-D-ribose 1-phosphate (R02748, EC 2.4.2.1). Catalysed by purine-nucleoside phosphorylase: deoD.
- IMP <=> Hypoxanthine. IMP + Diphosphate <=> Hypoxanthine + 5-Phospho-alpha-D-ribose 1-diphosphate (R01132, EC 2.4.2.8). Catalysed by hypoxanthine phosphoribosyltransferase: hpt.
- IMP <=> GMP. IMP + Ammonia + NADP+ <=> GMP + NADPH + H+ (R01134, EC 1.7.1.7). Catalysed by GMP reductase: RMN56_07525.
- Dimethylallyl diphosphate <=> tRNA containing 6-isopentenyladenosine. Dimethylallyl diphosphate + tRNA adenine <=> Diphosphate + tRNA containing 6-isopentenyladenosine (R01122, EC 2.5.1.75). Catalysed by tRNA dimethylallyltransferase: miaA (RMN56_03625).
- 3-Methyl-2-oxobutanoic acid <=> L-Valine. L-Valine + H2O + NAD+ <=> 3-Methyl-2-oxobutanoic acid + Ammonia + NADH + H+ (R01434, EC 1.4.1.23, 1.4.1.9). Catalysed by leucine dehydrogenase: RMN56_25150; valine dehydrogenase (NAD+): RMN56_10560.
- 3-Methyl-2-oxobutanoic acid <=> [Dihydrolipoyllysine-residue (2-methylpropanoyl)transferase] S-(2-methylpropanoyl)dihydrolipoyllysine. 3-Methyl-2-oxobutanoic acid + Enzyme N6-(lipoyl)lysine <=> [Dihydrolipoyllysine-residue (2-methylpropanoyl)transferase] S-(2-methylpropanoyl)dihydrolipoyllysine + CO2 (R01701, EC 1.2.4.4). Catalysed by 2-oxoisovalerate dehydrogenase E1 component subunit alpha: pdhA; 2-oxoisovalerate dehydrogenase E1 component subunit beta: RMN56_10955, RMN56_24605; 2-oxoisovalerate dehydrogenase E1 component: RMN56_19430.
- 2-Oxobutanoate <=> 2-(alpha-Hydroxypropyl)thiamine diphosphate. 2-Oxobutanoate + Thiamin diphosphate <=> 2-(alpha-Hydroxypropyl)thiamine diphosphate + CO2 (R10996, EC 1.2.4.4). Catalysed by 2-oxoisovalerate dehydrogenase E1 component subunit alpha: pdhA; 2-oxoisovalerate dehydrogenase E1 component subunit beta: RMN56_10955, RMN56_24605; 2-oxoisovalerate dehydrogenase E1 component: RMN56_19430.
- 2-(alpha-Hydroxypropyl)thiamine diphosphate <=> Enzyme N6-(S-propyldihydrolipoyl)lysine. 2-(alpha-Hydroxypropyl)thiamine diphosphate + Enzyme N6-(lipoyl)lysine <=> Enzyme N6-(S-propyldihydrolipoyl)lysine + Thiamin diphosphate (R10997, EC 1.2.4.4). Catalysed by 2-oxoisovalerate dehydrogenase E1 component subunit alpha: pdhA; 2-oxoisovalerate dehydrogenase E1 component subunit beta: RMN56_10955, RMN56_24605; 2-oxoisovalerate dehydrogenase E1 component: RMN56_19430.
- (S)-3-Methyl-2-oxopentanoic acid <=> L-Isoleucine. L-Isoleucine + NAD+ + H2O <=> (S)-3-Methyl-2-oxopentanoic acid + Ammonia + NADH + H+ (R02196, EC 1.4.1.9). Catalysed by leucine dehydrogenase: RMN56_25150.
- (S)-3-Methyl-2-oxopentanoic acid <=> [Dihydrolipoyllysine-residue (2-methylpropanoyl)transferase] S-(2-methylbutanoyl)dihydrolipoyllysine. (S)-3-Methyl-2-oxopentanoic acid + Enzyme N6-(lipoyl)lysine <=> [Dihydrolipoyllysine-residue (2-methylpropanoyl)transferase] S-(2-methylbutanoyl)dihydrolipoyllysine + CO2 (R04225, EC 1.2.4.4). Catalysed by 2-oxoisovalerate dehydrogenase E1 component subunit alpha: pdhA; 2-oxoisovalerate dehydrogenase E1 component subunit beta: RMN56_10955, RMN56_24605; 2-oxoisovalerate dehydrogenase E1 component: RMN56_19430.
- (S)-2-Methylbutanoyl-CoA <=> [Dihydrolipoyllysine-residue (2-methylpropanoyl)transferase] S-(2-methylbutanoyl)dihydrolipoyllysine. (S)-2-Methylbutanoyl-CoA + Enzyme N6-(dihydrolipoyl)lysine <=> CoA + [Dihydrolipoyllysine-residue (2-methylpropanoyl)transferase] S-(2-methylbutanoyl)dihydrolipoyllysine (R03174, EC 2.3.1.168). Catalysed by 2-oxoisovalerate dehydrogenase E2 component (dihydrolipoyl transacylase): RMN56_10960, RMN56_24610.
- alpha-D-Glucose <=> D-Fructose (R00878, EC 5.3.1.5). Catalysed by xylose isomerase: xylA (RMN56_17500).
- D-Fructose <=> D-Fructose 6-phosphate. ATP + D-Fructose <=> ADP + D-Fructose 6-phosphate (R00760, EC 2.7.1.4). Catalysed by fructokinase: RMN56_22095.
- D-Fructose 1-phosphate <=> Glycerone phosphate. D-Fructose 1-phosphate <=> Glycerone phosphate + D-Glyceraldehyde (R02568, EC 4.1.2.13). Catalysed by fructose-bisphosphate aldolase, class II: fbaA.
- alpha-D-Glucose <=> beta-D-Glucose (R01602, EC 5.1.3.3). Catalysed by aldose 1-epimerase: RMN56_08990.
- beta-D-Glucose <=> beta-D-Glucose 6-phosphate. ATP + beta-D-Glucose <=> ADP + beta-D-Glucose 6-phosphate (R01600, EC 2.7.1.2). Catalysed by glucokinase: RMN56_04755, RMN56_13835, RMN56_20405, RMN56_28005, RMN56_28115.
- beta-D-Glucose <=> beta-D-Glucose 6-phosphate. Polyphosphate + beta-D-Glucose <=> Polyphosphate + beta-D-Glucose 6-phosphate (R02187, EC 2.7.1.63). Catalysed by polyphosphate glucokinase: RMN56_14770.
- CTP <=> CMP. CTP + H2O <=> CMP + Diphosphate (R00515, EC 3.6.1.-). Catalysed by nucleoside triphosphate pyrophosphatase: RMN56_07490.
- CMP <=> Cytidine. CMP + H2O <=> Cytidine + Orthophosphate (R00511, EC 3.1.3.5). Catalysed by 5'-nucleotidase: RMN56_12985; 5'-nucleotidase: RMN56_22170.
- Cytidine <=> Uridine. Cytidine + H2O <=> Uridine + Ammonia (R01878, EC 3.5.4.5). Catalysed by cytidine deaminase: RMN56_01370, RMN56_07770.
- Uracil <=> Pseudouridine 5'-phosphate. Uracil + D-Ribose 5-phosphate <=> Pseudouridine 5'-phosphate + H2O (R01055, EC 4.2.1.70). Catalysed by pseudouridylate synthase: RMN56_03455.
- CMP <=> Cytidine. ATP + Cytidine <=> ADP + CMP (R00513, EC 2.7.1.48). Catalysed by uridine kinase: RMN56_28125.
- CMP <=> Cytidine. UTP + Cytidine <=> UDP + CMP (R00516). Catalysed by uridine kinase: RMN56_28125.
- CMP <=> Cytidine. GTP + Cytidine <=> GDP + CMP (R00517, EC 2.7.1.48). Catalysed by uridine kinase: RMN56_28125.
- CMP <=> Cytidine. dATP + Cytidine <=> dADP + CMP (R01548). Catalysed by uridine kinase: RMN56_28125.
- CMP <=> Cytidine. dGTP + Cytidine <=> dGDP + CMP (R02091). Catalysed by uridine kinase: RMN56_28125.
- CMP <=> Cytidine. dCTP + Cytidine <=> dCDP + CMP (R02371). Catalysed by uridine kinase: RMN56_28125.
- CMP <=> Cytidine. dUTP + Cytidine <=> dUDP + CMP (R02372). Catalysed by uridine kinase: RMN56_28125.
- CDP <=> CMP. ATP + CMP <=> ADP + CDP (R00512, EC 2.7.4.25). Catalysed by CMP/dCMP kinase: RMN56_00300, cmk (RMN56_32450).
- dCTP <=> dUTP. dCTP + H2O <=> dUTP + Ammonia (R02325, EC 3.5.4.13). Catalysed by dCTP deaminase: dcd (RMN56_11185).
- dUDP <=> dUMP. ATP + dUMP <=> ADP + dUDP (R02098, EC 2.7.4.9). Catalysed by dTMP kinase: tmk, RMN56_17575.
- L-Lysine <=> (3S)-3,6-Diaminohexanoate (R00461, EC 5.4.3.2). Catalysed by lysine 2,3-aminomutase: RMN56_27210.
- (3S)-3,6-Diaminohexanoate <=> (3S,5S)-3,5-Diaminohexanoate (R03275, EC 5.4.3.3). Catalysed by beta-lysine 5,6-aminomutase alpha subunit: RMN56_27195; beta-lysine 5,6-aminomutase beta subunit: RMN56_27190.
- (3S,5S)-3,5-Diaminohexanoate <=> (S)-5-Amino-3-oxohexanoic acid. (3S,5S)-3,5-Diaminohexanoate + H2O + NAD+ <=> (S)-5-Amino-3-oxohexanoic acid + Ammonia + NADH + H+ (R03349, EC 1.4.1.11). Catalysed by L-erythro-3,5-diaminohexanoate dehydrogenase: RMN56_27205.
- (S)-5-Amino-3-oxohexanoic acid <=> L-3-Aminobutyryl-CoA. (S)-5-Amino-3-oxohexanoic acid + Acetyl-CoA <=> L-3-Aminobutyryl-CoA + Acetoacetate (R10564, EC 2.3.1.247). Catalysed by 3-keto-5-aminohexanoate cleavage enzyme: RMN56_14275.
- L-3-Aminobutyryl-CoA <=> Crotonoyl-CoA. L-3-Aminobutyryl-CoA <=> Crotonoyl-CoA + Ammonia (R03030, EC 4.3.1.14). Catalysed by 3-aminobutyryl-CoA ammonia-lyase: RMN56_27185.
- D-Lysine <=> (2R,5S)-2,5-Diaminohexanoate (R02852, EC 5.4.3.3). Catalysed by beta-lysine 5,6-aminomutase alpha subunit: RMN56_27195; beta-lysine 5,6-aminomutase beta subunit: RMN56_27190.
- L-Serine <=> Dehydroalanine. L-Serine <=> Dehydroalanine + H2O (R00590, EC 4.3.1.17). Catalysed by L-serine dehydratase: RMN56_08960.
- L-Serine <=> L-Cysteine. L-Serine + Hydrogen sulfide <=> L-Cysteine + H2O (R00891, EC 4.2.1.22). Catalysed by cystathionine beta-synthase: RMN56_07080.
- L-Serine <=> 5,10-Methylenetetrahydromethanopterin. L-Serine + 5,6,7,8-Tetrahydromethanopterin <=> 5,10-Methylenetetrahydromethanopterin + Glycine + H2O (R09099, EC 2.1.2.1). Catalysed by glycine hydroxymethyltransferase: glyA, RMN56_24550.
- Chitin <=> N-Acetyl-D-glucosamine. Chitin + H2O <=> N-Acetyl-D-glucosamine + Chitin (R01206, EC 3.2.1.14). Catalysed by chitinase: RMN56_01905, RMN56_02280, RMN56_20500, RMN56_23510, RMN56_30305.
- Chitin <=> Chitobiose. Chitin + H2O <=> Chitobiose + Chitin (R02334, EC 3.2.1.14). Catalysed by chitinase: RMN56_01905, RMN56_02280, RMN56_20500, RMN56_23510, RMN56_30305.
- Chitobiose <=> N-Acetyl-D-glucosamine. Chitobiose + H2O <=> 2 N-Acetyl-D-glucosamine (R00022, EC 3.2.1.52). Catalysed by beta-N-acetylhexosaminidase: RMN56_00895, RMN56_05220, RMN56_19305, RMN56_28660, RMN56_29010; hexosaminidase: RMN56_18725.
- Uroporphyrinogen I <=> Coproporphyrinogen I. Uroporphyrinogen I <=> Coproporphyrinogen I + 4 CO2 (R04972, EC 4.1.1.37). Catalysed by uroporphyrinogen decarboxylase: hemE.
- Protoporphyrin <=> Magnesium protoporphyrin. ATP + Protoporphyrin + Magnesium cation + H2O <=> ADP + Orthophosphate + Magnesium protoporphyrin + 2 H+ (R03877, EC 6.6.1.1). Catalysed by magnesium chelatase subunit D: RMN56_24195; magnesium chelatase subunit I: RMN56_06385.
- Heme <=> Heme O. Heme + H2O + trans,trans-Farnesyl diphosphate <=> Heme O + Diphosphate (R07411, EC 2.5.1.141). Catalysed by heme o synthase: RMN56_21700.
- Heme O <=> Heme A. Heme O + H2O + 2 Acceptor <=> Heme A + 2 Reduced acceptor (R07412, EC 1.17.99.9). Catalysed by heme a synthase: RMN56_21720.
- Hydroxyproline <=> L-1-Pyrroline-3-hydroxy-5-carboxylate. Hydroxyproline + NAD+ <=> L-1-Pyrroline-3-hydroxy-5-carboxylate + NADH + H+ (R03291, EC 1.5.1.2). Catalysed by pyrroline-5-carboxylate reductase: proC.
- Hydroxyproline <=> L-1-Pyrroline-3-hydroxy-5-carboxylate. Hydroxyproline + NADP+ <=> L-1-Pyrroline-3-hydroxy-5-carboxylate + NADPH + H+ (R03293, EC 1.5.1.2). Catalysed by pyrroline-5-carboxylate reductase: proC.
- L-Proline <=> D-Proline (R01255, EC 5.1.1.4). Catalysed by proline racemase: RMN56_28540, RMN56_28575.
- alpha-D-Ribose 1-phosphate <=> D-Ribose 5-phosphate (R01057, EC 5.4.2.2). Catalysed by phosphoglucomutase: pgm.
- UMP <=> UTP. UTP + H2O <=> UMP + Diphosphate (R00662, EC 3.6.1.-). Catalysed by nucleoside triphosphate pyrophosphatase: RMN56_07490.
- UMP <=> Uridine. UMP + H2O <=> Uridine + Orthophosphate (R00963, EC 3.1.3.5). Catalysed by 5'-nucleotidase: RMN56_12985; 5'-nucleotidase: RMN56_22170.
- UMP <=> Uracil. UMP + Diphosphate <=> Uracil + 5-Phospho-alpha-D-ribose 1-diphosphate (R00966, EC 2.4.2.9). Catalysed by uracil phosphoribosyltransferase: upp (RMN56_07630); pyrimidine operon attenuation protein / uracil phosphoribosyltransferase: pyrR (RMN56_00370).
- UMP <=> Uridine. UTP + Uridine <=> UDP + UMP (R00967). Catalysed by uridine kinase: RMN56_28125.
- UMP <=> Uridine. GTP + Uridine <=> GDP + UMP (R00968, EC 2.7.1.48). Catalysed by uridine kinase: RMN56_28125.
- UMP <=> Uridine. ITP + Uridine <=> IDP + UMP (R00970). Catalysed by uridine kinase: RMN56_28125.
- UMP <=> Uridine. dGTP + Uridine <=> dGDP + UMP (R01880). Catalysed by uridine kinase: RMN56_28125.
- UMP <=> Uridine. dTTP + Uridine <=> dTDP + UMP (R02097). Catalysed by uridine kinase: RMN56_28125.
- UMP <=> Uridine. dCTP + Uridine <=> dCDP + UMP (R02327). Catalysed by uridine kinase: RMN56_28125.
- UMP <=> Uridine. dUTP + Uridine <=> dUDP + UMP (R02332). Catalysed by uridine kinase: RMN56_28125.
- Riboflavin <=> FMN. FMN + H2O <=> Riboflavin + Orthophosphate (R00548, EC 3.1.3.102). Catalysed by FMN hydrolase / 5-amino-6-(5-phospho-D-ribitylamino)uracil phosphatase: RMN56_13645.
- Thiamin diphosphate <=> Thiamin monophosphate. Thiamin diphosphate + H2O <=> Thiamin monophosphate + Orthophosphate (R00615, EC 3.6.1.-). Catalysed by ribosome biogenesis GTPase / thiamine phosphate phosphatase: rsgA.
- Thiamin diphosphate <=> Thiamin triphosphate. Thiamin diphosphate + ADP <=> Thiamin triphosphate + AMP (R11319, EC 2.7.4.3). Catalysed by adenylate kinase: RMN56_02450, RMN56_15355.
- 1-Phosphatidyl-D-myo-inositol <=> Inositol 1-phosphate. 1-Phosphatidyl-D-myo-inositol + H2O <=> Inositol 1-phosphate + 1,2-Diacyl-sn-glycerol (R03332, EC 3.1.4.3). Catalysed by phospholipase C: RMN56_02010.
- Inositol 1-phosphate <=> myo-Inositol. Inositol 1-phosphate + H2O <=> myo-Inositol + Orthophosphate (R01185, EC 3.1.3.25). Catalysed by myo-inositol-1(or 4)-monophosphatase: RMN56_03425, RMN56_25080.
